bsubtilis (hollowjellyfish0405/GEM-Analysis-gapseq-AlphaGEM-Zebrafish): cyanide detoxification I
Organism: an organism or community that the file does not name
3 reactions and 1 gene.

reaction | equation | compartment | EC | gene rule | PMID
Cysteine hydrogen-sulfide-lyase (adding HCN) | HCN + Cysteine <=> H+ + H2S + L-3-Cyanoalanine | cytosol | 4.4.1.9 | sp_P37887_P37887 | -
L-cysteine hydrogen-sulfide-lyase (adding HCN) | L-Cysteine + HCN => H+ + H2S + L-3-Cyanoalanine | cytosol | 4.4.1.9 | sp_P37887_P37887 | -
Cysteine hydrogen-sulfide-lyase (adding HCN) | HCN + D-Cysteine => H+ + H2S + L-3-Cyanoalanine | cytosol | 4.4.1.9 | sp_P37887_P37887 | -